One subsystem of SRR9219861.asm1 (Gibbons-Lab/2021_microbiome_course_data), a genome-scale metabolic model of an organism or community that the file does not name: 7 reactions and 7 genes.
The model file names no subsystems; reactions are grouped by the subsystem or pathway that their identifiers have in BiGG, VMH, KEGG or MetaCyc, so a group may be only a fragment of its pathway.

- DAMP + DATP <=> 2 DADP in the cytosol. Adenylate kinase (d form), encoded by k141_250_6.
- H2O + 3'-Phosphoadenylyl sulfate => Adenosine 5'-phosphosulfate + Phosphate in the cytosol. 3'-Phospho-5'-adenylyl sulfate 3'-phosphohydrolase (EC 3.1.3.7), encoded by k141_22_18.
- CMP + CTP <=> 2 CDP in the cytosol. Adenylate kinase, encoded by k141_250_6.
- CTP + DCMP <=> CDP + DCDP in the cytosol. Adenylate kinase, encoded by k141_250_6.
- DUDP + H2O => DUMP + H+ + Phosphate in the cytosol. Nucleoside-diphosphatase (dUDP) (EC 3.6.1.23), encoded by k141_289_26.
- ATP + DIDP; 2'-deoxyinosine-5'-diphosphate(3-) <=> ADP + DITP(4-) in the cytosol. Nucleoside-diphosphate kinase (ATP dIDP) (EC 2.7.4.6), encoded by k141_156_65.
- ATP + H+ + Sulfate => Adenosine 5'-phosphosulfate + Diphosphate in the cytosol. Sulfate adenylyltransferase (EC 2.7.7.4), encoded by k141_62_96 or (k141_62_97 and k141_62_98).

Genes: k141_250_6, k141_22_18, k141_289_26, k141_156_65, k141_62_96, k141_62_97, k141_62_98

Subsystem: Nucleotides